Pathway: Two-component system - Streptococcus agalactiae GD201008-001 (serotype Ia)
KEGG pathway sgc02020
Organism: Streptococcus agalactiae GD201008-001 (serotype Ia) (Prokaryotes > Bacteria > Bacilli > Streptococcus)
The steps and any description are KEGG's general ones. This genome's genes are matched to them by orthology.
Class: Environmental Information Processing > Signal transduction

## Interactions and regulation (reference wiring, genes placed by orthology)
* Orthophosphate is linked to phoR (relation type not given).
* phoR activates phoP by phosphorylation.
* Bacitracin/Ramoplanin A2/Vancomycin is linked to liaS (relation type not given).
* liaS activates liaR by phosphorylation.
* liaR induces expression of liaS and liaR.
* desK activates A964_0318 [desR] by phosphorylation.
* vicK activates vicR by phosphorylation.
* Bacitracin is linked to A964_0954 [braE] (relation type not given).
* saeS activates saeR by phosphorylation.
* ciaH inhibits ciaR.
* ciaR induces expression of ciaR and ciaH.
* A964_0127 [arlS]/A964_1530 [arlS] activates A964_1531 [arlR] by phosphorylation.
* lytS/A964_0996 [lytS] activates lytR/A964_0995 [lytT] by phosphorylation.
* lytR/A964_0995 [lytT] induces expression of lrgA and lrgB.
* agrC activates agrA by phosphorylation.
* L-Glutamine is linked to glnK (relation type not given).
* glnK activates glnL by phosphorylation.
* A964_0954 [braE] activates A964_0956 [braS].
* A964_0956 [braS] activates A964_0955 [braR] by phosphorylation.
* A964_0955 [braR] induces expression of A964_0954 [braE].

## Genes
* sfcA (A964_1778): malate dehydrogenase [K00027; EC 1.1.1.38]
* cydA (A964_1647): Cytochrome D ubiquinol oxidase subunit I [K00425; EC 7.1.1.7]
* cydB (A964_1646): cytochrome d ubiquinol oxidase, subunit II [K00426; EC 7.1.1.7]
* atoB (A964_0496): thiolase [K00626; EC 2.3.1.9]
* penP (A964_0012): Beta-lactamase [K01467; EC 3.5.2.6]
* glnA (A964_1683): glutamine synthetase, type I [K01915; EC 6.3.1.2]
* pstS (A964_0971): phosphate transport system substrate-binding protein [K02040]
* pstS (A964_1831): phosphate transport system substrate-binding protein [K02040]
* dnaA (A964_0001): chromosomal replication initiator protein [K02313]
* dltA (A964_1711): D-alanine--poly(phosphoribitol) ligase subunit 1 [K03367; EC 6.1.1.13]
* dltB (A964_1710): membrane protein involved in D-alanine export [K03739]
* dltD (A964_1708): D-alanine transfer protein [K03740]
* A964_2021: serine peptidase HtrA [K04771; EC 3.4.21.107]
* lrgA (A964_0200): holin-like protein [K05338]
* lrgB (A964_0201): holin-like protein LrgB [K05339]
* A964_0096: D-alanyl-D-alanine carboxypeptidase [K07260; EC 3.4.17.14]
* A964_1264: surface antigen-like protein [K07260; EC 3.4.17.14]
* phoR (A964_1825): sensor histidine kinase [K07636; EC 2.7.13.3]
* A964_1903: sensor histidine kinase [K07650; EC 2.7.13.3]
* vicK (A964_0720): sensory box histidine kinase [K07652; EC 2.7.13.3]
* phoP (A964_1826): two-component system, OmpR family, alkaline phosphatase synthesis response regulator PhoP [K07658]
* A964_1713: two-component system, OmpR family, copper resistance phosphate regulon response regulator CusR [K07665]
* vicR (A964_0719): two-component system, OmpR family, response regulator VicR [K07668]
* A964_0318: two-component system, NarL family, response regulator DesR [K07693]
* lytS (A964_0198): sensor histidine kinase [K07704; EC 2.7.13.3]
* A964_0996: sensor histidine kinase [K07704; EC 2.7.13.3]
* lytR (A964_0199): two-component system, LytTR family, response regulator LytT [K07705]
* A964_0995: two-component system, LytTR family, response regulator LytT [K07705]
* agrC (A964_1819): histidine kinase [K07706; EC 2.7.13.3]
* agrA (A964_1821): response regulator [K07707]
* glnK (A964_1974): sensor histidine kinase [K07717; EC 2.7.13.3]
* glnL (A964_1975): two-component system, response regulator GlnL [K07719]
* yesN (A964_1805): two-component system, response regulator YesN [K07720]
* desK (A964_0317): ATPase, histidine kinase-, DNA gyrase B-, and HSP90-like domain protein [K07778; EC 2.7.13.3]
* oxlT (A964_0771): MFS transporter, OFA family, oxalate/formate antiporter [K08177]
* A964_0124: hemin transport system permease protein [K09813]
* A964_0125: hemin transport system ATP-binding protein [K09814; EC 7.6.2.-]
* saeS (A964_0400): sensor histidine kinase [K10681; EC 2.7.13.3]
* saeR (A964_0399): two-component system, OmpR family, response regulator SaeR [K10682]
* A964_1779: malate:Na+ symporter [K11616]
* liaS (A964_0328): sensor histidine kinase [K11617; EC 2.7.13.3]
* liaR (A964_0329): two-component system, NarL family, response regulator LiaR [K11618]
* A964_0327: lia operon protein LiaF [K11622]
* A964_0094: hypothetical protein [K12296]
* dltC (A964_1709): D-alanine--poly(phosphoribitol) ligase subunit 2 [K14188; EC 6.1.1.13]
* fmtC (A964_1978): Membrane protein, putative [K14205; EC 2.3.2.3]
* ciaH (A964_0963): sensor histidine kinase CiaH [K14982; EC 2.7.13.3]
* ciaR (A964_0964): DNA-binding response regulator CiaR [K14983]
* A964_0127: sensor histidine kinase [K18940; EC 2.7.13.3]
* A964_1530: sensor histidine kinase CsrS [K18940; EC 2.7.13.3]
* A964_1531: two-component system, OmpR family, response regulator ArlR [K18941]
* A964_0956: sensor histidine kinase [K19081; EC 2.7.13.3]
* A964_0955: two-component system, OmpR family, response regulator protein BraR/BceR [K19082]
* A964_0954: bacitracin transport system permease protein [K19084]
* A964_0049: low molecular weight phosphotyrosine protein phosphatase [K25307; EC 3.1.3.48]
